De Novo Triacylglycerol Biosynthesis TG(20:3(8Z,11Z,14Z)/20:4(5Z,8Z,11Z,14Z)/20:5(5Z,8Z,11Z,14Z,17Z)) (SMP0067964, PW068974)

Organism: Mus musculus
Category: Metabolic
Propagated by homology from PW036038

Summary
A triglyceride (TG, triacylglycerol, TAG, or triacylglyceride) is an ester derived from glycerol and three fatty acids. Triglycerides are the main constituents of body fat in humans and other animals, as well as vegetable fat. They are also present in the blood to enable the bidirectional transference of adipose fat and blood glucose from the liver, and are a major component of human skin oils (Wikipedia). De novo biosynthesis of triglycerides is also known as the phosphatidic acid pathway, and it is mainly associated with the liver and adipose tissue. All membrane-localized enzymes are coloured dark green in the image. First, dihydroxyacetone phosphate (or glycerone phosphate) from glycolysis is used by the cytosolic enzyme glycerol-3-phosphate dehydrogenase [NAD(+)] to synthesize sn-glycerol 3-phosphate. Second, the mitochondrial outer membrane enzyme glycerol-3-phosphate acyltransferase esterifies an acyl-group to the sn-1 position of sn-glycerol 3-phosphate to form 1-acyl-sn-glycerol 3-phosphate (lysophosphatidic acid or LPA). The next three steps are localized to the endoplasmic reticulum membrane. The enzyme 1-acyl-sn-glycerol-3-phosphate acyltransferase converts LPA into phosphatidic acid (1,2-diacyl-sn-glycerol 3-phosphate) by esterifying an acyl-group to the sn-2 position of the glycerol backbone. Next, magnesium-dependent phosphatidate phosphatase catalyzes the conversion of phosphatidic acid into diacylglycerol. Last, the enzyme diacylglycerol O-acyltransferase synthesizes triacylglycerol from diacylglycerol and a fatty acyl-CoA.

Reactions and transport
1. NADH + Dihydroxyacetone phosphate + Hydrogen Ion => NAD + Glycerol 3-phosphate; enzyme: Glycerol-3-phosphate dehydrogenase [NAD(+)], cytoplasmic (Gpd1)
2. Dihomo-gamma-Linolenoyl-CoA + Glycerol 3-phosphate => Coenzyme A + LPA(20:3(8Z,11Z,14Z)/0:0); enzyme: Glycerol-3-phosphate acyltransferase 1, mitochondrial (Gpam)
3. Transport: LPA(20:3(8Z,11Z,14Z)/0:0) [Mitochondrial Outer Membrane] => LPA(20:3(8Z,11Z,14Z)/0:0) [Endoplasmic Reticulum Membrane]
4. Arachidonyl-CoA + LPA(20:3(8Z,11Z,14Z)/0:0) => Coenzyme A + PA(20:3(8Z,11Z,14Z)/20:4(5Z,8Z,11Z,14Z)); enzyme: 1-acyl-sn-glycerol-3-phosphate acyltransferase beta (Agpat2)
5. PA(20:3(8Z,11Z,14Z)/20:4(5Z,8Z,11Z,14Z)) + Water => DG(20:3(8Z,11Z,14Z)/20:4(5Z,8Z,11Z,14Z)/0:0) + Phosphate; enzyme: Phosphatidate phosphatase LPIN1 (Lpin1)
6. Eicosapentaenoyl-CoA + DG(20:3(8Z,11Z,14Z)/20:4(5Z,8Z,11Z,14Z)/0:0) => Coenzyme A + TG(20:3(8Z,11Z,14Z)/20:4(5Z,8Z,11Z,14Z)/20:5(5Z,8Z,11Z,14Z,17Z)); enzyme: Diacylglycerol O-acyltransferase 1 (Dgat1)

Linked pathways
Glycolysis via Dihydroxyacetone phosphate

Proteins
Diacylglycerol O-acyltransferase 1 (Dgat1, Q9Z2A7); Glycerol-3-phosphate acyltransferase 1, mitochondrial (Gpam, Q61586); Phosphatidate phosphatase LPIN1 (Lpin1, Q91ZP3); 1-acyl-sn-glycerol-3-phosphate acyltransferase beta (Agpat2, Q8K3K7); Glycerol-3-phosphate dehydrogenase [NAD(+)], cytoplasmic (Gpd1, P13707)

Metabolites
Arachidonyl-CoA; Coenzyme A; DG(20:3(8Z,11Z,14Z)/20:4(5Z,8Z,11Z,14Z)/0:0); Dihomo-gamma-Linolenoyl-CoA; Dihydroxyacetone phosphate; Eicosapentaenoyl-CoA; Glycerol 3-phosphate; Hydrogen Ion; LPA(20:3(8Z,11Z,14Z)/0:0); NAD; NADH; PA(20:3(8Z,11Z,14Z)/20:4(5Z,8Z,11Z,14Z)); Phosphate; TG(20:3(8Z,11Z,14Z)/20:4(5Z,8Z,11Z,14Z)/20:5(5Z,8Z,11Z,14Z,17Z)); Water

References
PMID 8944226